Sphingolipid metabolism in Alistipes obesi (metagenomic species pangenome msp_0225)
Subsystem of Gut microbiome atlas model msp_0225, a genome-scale metabolic model of Alistipes obesi (metagenomic species pangenome msp_0225). It holds 5 reactions.
The model file names no subsystems; reactions are grouped by the subsystem or pathway that their identifiers have in BiGG, VMH, KEGG or MetaCyc, so a group may be only a fragment of its pathway.

1. beta-D-Galactosyl-1,4-beta-D-glucosylceramide galactohydrolase (rxn02409), EC 3.2.1.23
   H2O + LacCer -> beta D-Galactose + Glucocerebroside  (cytosol)

2. Acylneuraminyl hydrolase (rxn02821), EC 3.2.1.18
   H2O + GM4 -> Neu5Ac + Cerebroside  (cytosol)

3. Sulfatide sulfohydrolase (rxn06798), EC 3.1.6.1, 3.1.6.8
   H2O + Sulfatide -> Sulfate + H+ + Cerebroside  (cytosol)

4. beta-D-Galactosyl-1,4-beta-D-glucosylceramide galactohydrolase (rxn11567), EC 3.2.1.23
   H2O + LacCer -> Galactose + Glucocerebroside  (cytosol)

5. Digalactosylceramide galactohydrolase (rxn11587), EC 3.2.1.22
   H2O + Digalactosylceramide -> Galactose + Cerebroside  (cytosol)